Shewanella_baltica_S15_bc12_testmultiplegenomes (TheMEMOLab/SalmonMicrobialGenomeAtlas_SMGA): Cell wall biosynthesis
Organism: Shewanella baltica
33 reactions and 33 genes.

- N-Acetyl-D-glucosamine(anhydrous)N-Acetylmuramyl-tripeptide + H2O -> L-alanine-D-glutamate-meso-2,6-diaminoheptanedioate + N-Acetyl-D-glucosamine(anhydrous)N-Acetylmuramic acid in the cytosol. N-Acetyl-D-glucosamine(anhydrous)N-Acetylmuramyl-tripeptide amidase, encoded by Shewanella_baltica_S15_bc12__testmultiplegenomes.RAST.CDS.420 or (Shewanella_baltica_S15_bc12__testmultiplegenomes.RAST.CDS.582 or Shewanella_baltica_S15_bc12__testmultiplegenomes.RAST.CDS.581).
- applipoprotein + phosphatidylethanolamine (dihexadecanoyl, n-C16:0) <-> 2-Acyl-sn-glycero-3-phosphoethanolamine (n-C16:0) + H+ + Lipoprotein in the cytosol. apolipoprotein N-acyltransferase (phosphatidylethanolamine, periplasm), encoded by Shewanella_baltica_S15_bc12__testmultiplegenomes.RAST.CDS.1050.
- applipoprotein + Phosphatidylglycerol (dihexadecanoyl, n-C16:0) <-> 2-Acyl-sn-glycero-3-phosphoglycerol (n-C16:0) + H+ + Lipoprotein in the cytosol. apolipoprotein N-acyltransferase (phosphatidylglycerol, periplasm), encoded by Shewanella_baltica_S15_bc12__testmultiplegenomes.RAST.CDS.1050.
- 1,6-anhydrous-N-Acetylmuramyl-tripeptide + H2O -> L-alanine-D-glutamate-meso-2,6-diaminoheptanedioate + 1,6-anhydrous-N-Acetylmuramate in the cytosol. anhydrous-N-Acetylmuramyl-tripeptide amidase, encoded by Shewanella_baltica_S15_bc12__testmultiplegenomes.RAST.CDS.420 or (Shewanella_baltica_S15_bc12__testmultiplegenomes.RAST.CDS.581 or Shewanella_baltica_S15_bc12__testmultiplegenomes.RAST.CDS.582).
- 1,6-anhydrous-N-Acetylmuramate + ATP + H2O -> N-acetylmuramate 6-phosphate + ADP + H+ in the cytosol. 1,6-anhydrous-N-Acetylmuramate kinase, encoded by Shewanella_baltica_S15_bc12__testmultiplegenomes.RAST.CDS.1206.
- 1,6-anhydrous-N-Acetylmuramyl-tetrapeptide + H2O -> L-alanine-D-glutamate-meso-2,6-diaminoheptanedioate-D-alanine + 1,6-anhydrous-N-Acetylmuramate in the cytosol. anhydrous-N-Acetylmuramyl-tetrapeptide amidase, encoded by Shewanella_baltica_S15_bc12__testmultiplegenomes.RAST.CDS.420 or (Shewanella_baltica_S15_bc12__testmultiplegenomes.RAST.CDS.581 or Shewanella_baltica_S15_bc12__testmultiplegenomes.RAST.CDS.582).
- L-alanine-D-glutamate-meso-2,6-diaminoheptanedioate-D-alanine + ATP + UDP-N-acetylmuramate -> ADP + H+ + phosphate + UDP-N-acetylmuramoyl-L-alanyl-D-gamma-glutamyl-meso-2,6-diaminopimelate-D-alanine in the cytosol. UDP-N-acetylmuramate:L-alanyl-gamma-D-glutamyl-meso-diaminopimelate-D-alanine ligase, encoded by Shewanella_baltica_S15_bc12__testmultiplegenomes.RAST.CDS.781.
- Acetyl-CoA + D-Glucosamine 1-phosphate -> N-Acetyl-D-glucosamine 1-phosphate + CoA + H+ in the cytosol. glucosamine-1-phosphate N-acetyltransferase (EC 2.3.1.157, 2.3.1.4), encoded by (Shewanella_baltica_S15_bc12__testmultiplegenomes.RAST.CDS.4704 or Shewanella_baltica_S15_bc12__testmultiplegenomes.RAST.CDS.4703) and (Shewanella_baltica_S15_bc12__testmultiplegenomes.RAST.CDS.4704 or Shewanella_baltica_S15_bc12__testmultiplegenomes.RAST.CDS.4703).
- ATP + Ammonium + Undecaprenyl-diphospho-N-acetylmuramoyl-(N-acetylglucosamine)-L-alanyl-D-glutamyl-L-lysyl-D-alanyl-D-alanine -> ADP + H+ + phosphate + Undecaprenyl-diphospho-N-acetylmuramoyl-(N-acetylglucosamine)-L-alanyl-D-glutaminyl-L-lysyl-D-alanyl-D-alanine in the cytosol. glutamine synthetase (uaaAgld) (EC 6.3.1.2), encoded by Shewanella_baltica_S15_bc12__testmultiplegenomes.RAST.CDS.2165 or Shewanella_baltica_S15_bc12__testmultiplegenomes.RAST.CDS.4346.
- Glycerol 3-phosphate + fa6coa,Iso-C16:0 CoA Isohexadecanoyl-CoA <-> 1-hexadecanoyl-sn-glycerol 3-phosphate + CoA in the cytosol. Hexadecanoyl(palmitoyl)-glycerol-3-phosphate O-acyltransferase, encoded by Shewanella_baltica_S15_bc12__testmultiplegenomes.RAST.CDS.4513.
- H2O + two disacharide linked murein units, pentapeptide crosslinked tetrapeptide (A2pm->D-ala) (middle of chain) <-> D-alanine + two disacharide linked murein units, tetrapeptide corsslinked tetrapeptide (A2pm->D-ala) (middle of chain) in the cytosol. murein D,D-carboxypeptidase (murein5px4p) (periplasm), encoded by Shewanella_baltica_S15_bc12__testmultiplegenomes.RAST.CDS.2362 or Shewanella_baltica_S15_bc12__testmultiplegenomes.RAST.CDS.1036.
- H2O + two linked disacharide pentapeptide and tetrapeptide murein units (uncrosslinked, middle of chain) <-> D-alanine + two linked disacharide tetrapeptide murein units (uncrosslinked, middle of chain) in the cytosol. murein D,D-carboxypeptidase (murein5p4p) (periplasm), encoded by Shewanella_baltica_S15_bc12__testmultiplegenomes.RAST.CDS.2362 or Shewanella_baltica_S15_bc12__testmultiplegenomes.RAST.CDS.1036.
- H2O + three disacharide linked murein units (tetrapeptide crosslinked tetrapeptide (A2pm->D-ala) & tetrapeptide corsslinked tetrapepti... <Preview truncated at 128 characters> <-> three disacharide linked murein units (tetrapeptide crosslinked tetrapeptide (A2pm->D-ala), one uncrosslinked tetrapaptide) (mid... <Preview truncated at 128 characters> in the cytosol. murein D,D-endopeptidase (murein4px4px4p) (periplasm), encoded by Shewanella_baltica_S15_bc12__testmultiplegenomes.RAST.CDS.2362 or Shewanella_baltica_S15_bc12__testmultiplegenomes.RAST.CDS.1036.
- D-Glucosamine 1-phosphate <-> D-Glucosamine 6-phosphate in the cytosol. phosphoglucosamine mutase (EC 5.4.2.10), encoded by Shewanella_baltica_S15_bc12__testmultiplegenomes.RAST.CDS.1074 or Shewanella_baltica_S15_bc12__testmultiplegenomes.RAST.CDS.3044 or Shewanella_baltica_S15_bc12__testmultiplegenomes.RAST.CDS.3042 or Shewanella_baltica_S15_bc12__testmultiplegenomes.RAST.CDS.3043.
- Glycerol 3-phosphate + Stearoyl-CoA (n-C18:0CoA) -> 1-octadecanoyl-sn-glycerol 3-phosphate + CoA in the cytosol. Stearoyl-glycerol-3-phosphate O-acyltransferase, encoded by Shewanella_baltica_S15_bc12__testmultiplegenomes.RAST.CDS.4513.
- Glycerol 3-phosphate + Tetradecanoyl-CoA (n-C14:0CoA) <-> 1-tetradecanoyl-sn-glycerol 3-phosphate + CoA in the cytosol. Tetradecanoyl-CoA(myristoyl)-glycerol-3-phosphate O-acyltransferase, encoded by Shewanella_baltica_S15_bc12__testmultiplegenomes.RAST.CDS.4513.
- dTDP-4-dehydro-6-deoxy-alpha-D-glucose(2-) -> dTDP-4-dehydro-6-deoxy-L-mannose(2-) in the cytosol. DTDP-4-Dehydrorhamnose 3, 5-Epimerase (EC 5.1.3.13), encoded by Shewanella_baltica_S15_bc12__testmultiplegenomes.RAST.CDS.3036 or Shewanella_baltica_S15_bc12__testmultiplegenomes.RAST.CDS.3062.
- GDP-L-rhamnose + NADP+ <-> GDP-4-oxo-L-rhamnose + H+ + NADPH in the cytosol. dTDP-6-deoxy-L-mannose:NADP+ 4-oxidoreductase, encoded by Shewanella_baltica_S15_bc12__testmultiplegenomes.RAST.CDS.4182 or Shewanella_baltica_S15_bc12__testmultiplegenomes.RAST.CDS.1496 or Shewanella_baltica_S15_bc12__testmultiplegenomes.RAST.CDS.3063.
- D-Alanyl-D-alanine + ATP + UDP-N-acetylmuramoyl-L-alanyl-gamma-D-glutamyl-L-lysine <-> ADP + H+ + phosphate + UDP-N-acetylmuramoyl-L-alanyl-gamma-D-glutamyl-L-lysyl-D-alanyl-D-alanine in the cytosol. UDP-N-acetylmuramoyl-L-alanyl-D-glutamyl-L-lysine:alanyl-D-alanine, encoded by Shewanella_baltica_S15_bc12__testmultiplegenomes.RAST.CDS.4222.
- UDP-N-acetylmuramoyl-L-alanyl-gamma-D-glutamyl-L-lysyl-D-alanyl-D-alanine + Undecaprenyl phosphate -> Undecaprenyl-diphospho-N-acetylmuramoyl-L-alanyl-gamma-D-glutamyl-L-lysyl-D-alanyl-D-alanine + UMP in the cytosol. phospho-N-acetylmuramoyl-pentapeptide-transferase (gamma-glutamate) (EC 2.7.8.13), encoded by Shewanella_baltica_S15_bc12__testmultiplegenomes.RAST.CDS.4221.
- Undecaprenyl-diphospho-N-acetylmuramoyl-L-alanyl-gamma-D-glutamyl-L-lysyl-D-alanyl-D-alanine + UDP-N-acetyl-alpha-D-glucosamine(2-) -> H+ + Undecaprenyl-diphospho-N-acetylmuramoyl-(N-acetylglucosamine)-L-alanyl-gamma-D-glutamyl-L-lysyl-D-alanyl-D-alanine + UDP in the cytosol. UDP-N-acetylglucosamine-N-acetylmuramyl-(pentapeptide)pyrophosphoryl-undecaprenol N-acetylglucosamine transferase (EC 2.4.1.227), encoded by Shewanella_baltica_S15_bc12__testmultiplegenomes.RAST.CDS.4218.
- ATP + Ammonium + Undecaprenyl-diphospho-N-acetylmuramoyl-(N-acetylglucosamine)-L-alanyl-gamma-D-glutamyl-L-lysyl-D-alanyl-D-alanine -> ADP + H+ + phosphate + Undecaprenyl-diphospho-N-acetylmuramoyl-(N-acetylglucosamine)-L-alanyl-D-isoglutaminyl-L-lysyl-D-alanyl-D-alanine in the cytosol. glutamine synthetase (uaaGgla) (EC 6.3.1.2, 6.3.5.-), encoded by Shewanella_baltica_S15_bc12__testmultiplegenomes.RAST.CDS.2165 or Shewanella_baltica_S15_bc12__testmultiplegenomes.RAST.CDS.4346.
- H+ + NADPH + UDP-N-acetyl-3-O-(1-carboxyvinyl)-D-glucosamine -> NADP+ + UDP-N-acetylmuramate in the cytosol. UDP-N-acetylenolpyruvoylglucosamine reductase (EC 1.3.1.98), encoded by Shewanella_baltica_S15_bc12__testmultiplegenomes.RAST.CDS.190.
- L-alanine + ATP + UDP-N-acetylmuramate -> ADP + H+ + phosphate + UDP-N-acetylmuramoyl-L-alanine in the cytosol. UDP-N-acetylmuramoyl-L-alanine synthetase (EC 6.3.2.8), encoded by Shewanella_baltica_S15_bc12__testmultiplegenomes.RAST.CDS.4217.
- ATP + D-Glutamate + UDP-N-acetylmuramoyl-L-alanine -> ADP + H+ + phosphate + UDP-N-acetylmuramoyl-L-alanyl-D-glutamate in the cytosol. UDP-N-acetylmuramoyl-L-alanyl-D-glutamate synthetase (EC 6.3.2.9), encoded by Shewanella_baltica_S15_bc12__testmultiplegenomes.RAST.CDS.4220.
- meso-2,6-Diaminoheptanedioate + ATP + UDP-N-acetylmuramoyl-L-alanyl-D-glutamate -> ADP + H+ + phosphate + UDP-N-acetylmuramoyl-L-alanyl-D-gamma-glutamyl-meso-2,6-diaminopimelate in the cytosol. UDP-N-acetylmuramoyl-L-alanyl-D-glutamyl-meso-2,6-diaminopimelate synthetase (EC 6.3.2.13), encoded by Shewanella_baltica_S15_bc12__testmultiplegenomes.RAST.CDS.4223.
- D-Alanyl-D-alanine + ATP + UDP-N-acetylmuramoyl-L-alanyl-D-gamma-glutamyl-meso-2,6-diaminopimelate -> ADP + H+ + phosphate + UDP-N-acetylmuramoyl-L-alanyl-D-glutamyl-meso-2,6-diaminopimeloyl-D-alanyl-D-alanine in the cytosol. UDP-N-acetylmuramoyl-L-alanyl-D-glutamyl-meso-2,6-diaminopimeloyl-D-alanyl-D-alanine synthetase (EC 6.3.2.10), encoded by Shewanella_baltica_S15_bc12__testmultiplegenomes.RAST.CDS.4222.
- Undecaprenyl phosphate + UDP-N-acetylmuramoyl-L-alanyl-D-glutamyl-meso-2,6-diaminopimeloyl-D-alanyl-D-alanine -> Undecaprenyl-diphospho-N-acetylmuramoyl-L-alanyl-D-glutamyl-meso-2,6-diaminopimeloyl-D-alanyl-D-alanine + UMP in the cytosol. phospho-N-acetylmuramoyl-pentapeptide-transferase (meso-2,6-diaminopimelate) (EC 2.7.8.13), encoded by Shewanella_baltica_S15_bc12__testmultiplegenomes.RAST.CDS.4221.
- UDP-N-acetyl-alpha-D-glucosamine(2-) + Undecaprenyl-diphospho-N-acetylmuramoyl-L-alanyl-D-glutamyl-meso-2,6-diaminopimeloyl-D-alanyl-D-alanine -> H+ + Undecaprenyl-diphospho-N-acetylmuramoyl-(N-acetylglucosamine)-L-ala-D-glu-meso-2,6-diaminopimeloyl-D-ala-D-ala + UDP in the cytosol. UDP-N-acetylglucosamine-N-acetylmuramyl-(pentapeptide)pyrophosphoryl-undecaprenol N-acetylglucosamine transferase (EC 2.4.1.227), encoded by Shewanella_baltica_S15_bc12__testmultiplegenomes.RAST.CDS.4218.
- ATP + Ammonium + Undecaprenyl-diphospho-N-acetylmuramoyl-(N-acetylglucosamine)-L-ala-D-glu-meso-2,6-diaminopimeloyl-D-ala-D-ala -> ADP + H+ + phosphate + Undecaprenyl-diphospho-N-acetylmuramoyl-(N-acetylglucosamine)-L-alanyl-D-glutaminyl-meso-2,6-diaminopimeloyl-D-alanyl-D-alanine in the cytosol. glutamine synthetase (uaagmda) (EC 6.3.1.2), encoded by Shewanella_baltica_S15_bc12__testmultiplegenomes.RAST.CDS.2165 or Shewanella_baltica_S15_bc12__testmultiplegenomes.RAST.CDS.4346.
- Peptidoglycan polymer (n-1 subunits) + H+ + Undecaprenyl-diphospho-N-acetylmuramoyl-(N-acetylglucosamine)-L-ala-D-glu-meso-2,6-diaminopimeloyl-D-ala-D-ala -> Peptidoglycan polymer (n subunits) + CO2 + Undecaprenyl diphosphate in the cytosol. Peptidoglycan subunit synthesis, encoded by Shewanella_baltica_S15_bc12__testmultiplegenomes.RAST.CDS.253 or Shewanella_baltica_S15_bc12__testmultiplegenomes.RAST.CDS.612.
- H2O + Undecaprenyl diphosphate -> H+ + phosphate + Undecaprenyl phosphate in the cytosol. undecaprenyl-diphosphatase, encoded by Shewanella_baltica_S15_bc12__testmultiplegenomes.RAST.CDS.3302.
- 2-Octaprenyl-6-methoxy-1,4-benzoquinone + S-Adenosyl-L-methionine -> 2-Octaprenyl-3-methyl-6-methoxy-1,4-benzoquinone + S-Adenosyl-L-homocysteine + H+ in the cytosol. URFGTT (EC 2.1.1.163, 2.1.1.201), encoded by Shewanella_baltica_S15_bc12__testmultiplegenomes.RAST.CDS.4199.

Genes: Shewanella_baltica_S15_bc12__testmultiplegenomes.RAST.CDS.420, Shewanella_baltica_S15_bc12__testmultiplegenomes.RAST.CDS.582, Shewanella_baltica_S15_bc12__testmultiplegenomes.RAST.CDS.581, Shewanella_baltica_S15_bc12__testmultiplegenomes.RAST.CDS.1050, Shewanella_baltica_S15_bc12__testmultiplegenomes.RAST.CDS.1206, Shewanella_baltica_S15_bc12__testmultiplegenomes.RAST.CDS.4704, Shewanella_baltica_S15_bc12__testmultiplegenomes.RAST.CDS.4703, Shewanella_baltica_S15_bc12__testmultiplegenomes.RAST.CDS.2165, Shewanella_baltica_S15_bc12__testmultiplegenomes.RAST.CDS.4346, Shewanella_baltica_S15_bc12__testmultiplegenomes.RAST.CDS.4513, Shewanella_baltica_S15_bc12__testmultiplegenomes.RAST.CDS.2362, Shewanella_baltica_S15_bc12__testmultiplegenomes.RAST.CDS.1036, Shewanella_baltica_S15_bc12__testmultiplegenomes.RAST.CDS.4221, Shewanella_baltica_S15_bc12__testmultiplegenomes.RAST.CDS.253, Shewanella_baltica_S15_bc12__testmultiplegenomes.RAST.CDS.612, Shewanella_baltica_S15_bc12__testmultiplegenomes.RAST.CDS.1074, Shewanella_baltica_S15_bc12__testmultiplegenomes.RAST.CDS.3044, Shewanella_baltica_S15_bc12__testmultiplegenomes.RAST.CDS.3042, Shewanella_baltica_S15_bc12__testmultiplegenomes.RAST.CDS.3043, Shewanella_baltica_S15_bc12__testmultiplegenomes.RAST.CDS.3036, Shewanella_baltica_S15_bc12__testmultiplegenomes.RAST.CDS.3062, Shewanella_baltica_S15_bc12__testmultiplegenomes.RAST.CDS.4182, Shewanella_baltica_S15_bc12__testmultiplegenomes.RAST.CDS.1496, Shewanella_baltica_S15_bc12__testmultiplegenomes.RAST.CDS.3063, Shewanella_baltica_S15_bc12__testmultiplegenomes.RAST.CDS.4223, Shewanella_baltica_S15_bc12__testmultiplegenomes.RAST.CDS.4222, Shewanella_baltica_S15_bc12__testmultiplegenomes.RAST.CDS.4218, Shewanella_baltica_S15_bc12__testmultiplegenomes.RAST.CDS.4220, Shewanella_baltica_S15_bc12__testmultiplegenomes.RAST.CDS.4217, Shewanella_baltica_S15_bc12__testmultiplegenomes.RAST.CDS.190, Shewanella_baltica_S15_bc12__testmultiplegenomes.RAST.CDS.3302, Shewanella_baltica_S15_bc12__testmultiplegenomes.RAST.CDS.781, Shewanella_baltica_S15_bc12__testmultiplegenomes.RAST.CDS.4199